Glutathione metabolism in Cytophaga hutchinsonii (strain ATCC 33406 / NCIMB 9469)
Subsystem of Path2Models BMID000000140206, a genome-scale metabolic model of Cytophaga hutchinsonii (strain ATCC 33406 / NCIMB 9469). It holds 9 reactions and 9 genes.
The model assigns no subsystems; reactions are grouped by the KEGG pathway of their KEGG reaction, so a group may be only a fragment of its pathway. Arrows are two-way because the pipeline did not curate directions.

1. 6-phospho-D-gluconate:NADP+ 2-oxidoreductase (decarboxylating), EC 1.1.1.-, 1.1.1.44
   CO(2) + D-ribulose 5-phosphate(2-) + NADPH <=> 6-phosphonatooxy-D-gluconate + NADP(+)  (intracellular)
   Genes: CHU_1404 or MetaCyc_GJ83_1401_MONOMER
   KEGG R01528

2. 6-phospho-D-gluconate:NADP+ 2-oxidoreductase, EC 1.1.1.43
   H(+) + 6-phospho-2-dehydro-D-gluconate(3-) + NADPH <=> 6-phosphonatooxy-D-gluconate + NADP(+)  (intracellular)
   KEGG R02034

3. Isocitrate:NADP+ oxidoreductase (decarboxylating), EC 1.1.1.42
   CO(2) + 2-oxoglutarate + NADPH <=> NADP(+) + isocitrate(3-)  (intracellular)
   Genes: CHU_1228
   KEGG R00267

4. D-glucose-6-phosphate:NADP+ 1-oxidoreductase, EC 1.1.1.49
   H(+) + 6-O-phosphono-D-glucono-1,5-lactone + NADPH <=> NADP(+) + beta-D-glucose 6-phosphate(2-)  (intracellular)
   KEGG R00835, R02736

5. glutathione:NADP+ oxidoreductase, EC 1.6.4.2, 1.8.1.7
   H(+) + glutathione disulfide(2-) + NADPH <=> NADP(+) + 2 glutathione  (intracellular)
   Genes: MetaCyc_GJ83_1089_MONOMER
   KEGG R00115

6. glutathione:hydrogen-peroxide oxidoreductase, EC 1.11.1.9
   hydrogen peroxide + 2 glutathione <=> glutathione disulfide(2-) + 2 H2O  (intracellular)
   Genes: CHU_1579 or MetaCyc_GJ83_1576_MONOMER
   KEGG R00274

7. glutathione:lipid-hydroperoxide oxidoreductase, EC 1.11.1.12
   lipid + glutathione disulfide(2-) + 2 H2O <=> alkyl hydroperoxide + 2 glutathione  (intracellular)
   Genes: MetaCyc_GJ83_1576_MONOMER
   KEGG R03167

8. R04951, EC 3.4.11.1, 3.4.11.2, 3.4.11.23, 3.4.13.-
   H2O + R-S-Cysteinylglycine <=> S-alkyl-L-cysteine + glycine  (intracellular)
   Genes: CHU_0163 or CHU_0576 or CHU_1442
   KEGG R04951

9. L-cysteinylglycine dipeptidase, EC 3.4.11.1, 3.4.11.2, 3.4.11.23, 3.4.13.-, 3.4.13.18, 3.4.13.3
   H2O + L-cysteinylglycine <=> glycine + L-cysteine zwitterion  (intracellular)
   Genes: CHU_0163 or CHU_0576 or CHU_1442
   KEGG R00899